One subsystem of Nitrosomonas europaea ATCC 19718 (ModelSEED/ProjectNotebooks), a genome-scale metabolic model of Nitrosomonas europaea ATCC 19718: 18 reactions and 3 genes.
The model file names no subsystems; reactions are grouped by the subsystem or pathway that their identifiers have in BiGG, VMH, KEGG or MetaCyc, so a group may be only a fragment of its pathway.

1. (S)-3-Hydroxydodecanoyl-CoA hydro-lyase, EC 4.2.1.17, 4.2.1.74
   (S)-3-Hydroxydodecanoyl-CoA <-> (2E)-Dodecenoyl-CoA + H2O  (cytosol)
   Genes: peg_1467

2. (S)-3-Hydroxytetradecanoyl-CoA:NAD+ oxidoreductase, EC 1.1.1.211, 1.1.1.35
   (S)-3-Hydroxytetradecanoyl-CoA + NAD <-> 3-Oxotetradecanoyl-CoA + NADH + H+  (cytosol)
   Genes: peg_1467

3. Lauroyl-CoA:acetyl-CoA C-acyltransferase, EC 2.3.1.16
   Lauroyl-CoA + Acetyl-CoA <-> 3-Oxotetradecanoyl-CoA + CoA  (cytosol)
   Genes: peg_2163 or peg_1466

4. (S)-Hydroxyhexanoyl-CoA hydro-lyase, EC 4.2.1.-, 4.2.1.17, 4.2.1.74
   (S)-Hydroxyhexanoyl-CoA <-> (2E)-Hexenoyl-CoA + H2O  (cytosol)
   Genes: peg_1467

5. (S)-3-Hydroxyhexadecanoyl-CoA hydro-lyase, EC 4.2.1.17, 4.2.1.74
   (S)-3-Hydroxyhexadecanoyl-CoA <-> H2O + (2E)-Hexadecenoyl-CoA  (cytosol)
   Genes: peg_1467

6. (S)-Hydroxydecanoyl-CoA:NAD+ oxidoreductase, EC 1.1.1.211, 1.1.1.35
   (S)-Hydroxydecanoyl-CoA + NAD <-> NADH + 3-Oxodecanoyl-CoA + H+  (cytosol)
   Genes: peg_1467

7. Octanoyl-CoA:acetyl-CoA C-acyltransferase, EC 2.3.1.16
   Octanoyl-CoA + Acetyl-CoA <-> 3-Oxodecanoyl-CoA + CoA  (cytosol)
   Genes: peg_2163 or peg_1466

8. Decanoyl-CoA:acetyl-CoA C-acyltransferase, EC 2.3.1.16
   Decanoyl-CoA + Acetyl-CoA <-> CoA + 3-Oxododecanoyl-CoA  (cytosol)
   Genes: peg_2163 or peg_1466

9. (S)-3-Hydroxydodecanoyl-CoA:NAD+ oxidoreductase, EC 1.1.1.211, 1.1.1.35
   (S)-3-Hydroxydodecanoyl-CoA + NAD <-> NADH + 3-Oxododecanoyl-CoA + H+  (cytosol)
   Genes: peg_1467

10. (S)-3-Hydroxytetradecanoyl-CoA hydro-lyase, EC 4.2.1.17, 4.2.1.74
   (S)-3-Hydroxytetradecanoyl-CoA <-> (2E)-Tetradecenoyl-CoA + H2O  (cytosol)
   Genes: peg_1467

11. Hexanoyl-CoA:acetyl-CoA C-acyltransferase, EC 2.3.1.16
   Acetyl-CoA + Hexanoyl-CoA <-> CoA + 3-Oxooctanoyl-CoA  (cytosol)
   Genes: peg_2163 or peg_1466

12. (S)-Hydroxyoctanoyl-CoA:NAD+ oxidoreductase, EC 1.1.1.211, 1.1.1.35
   (S)-Hydroxyoctanoyl-CoA + NAD <-> NADH + H+ + 3-Oxooctanoyl-CoA  (cytosol)
   Genes: peg_1467

13. (S)-Hydroxyoctanoyl-CoA hydro-lyase, EC 4.2.1.17, 4.2.1.74
   (S)-Hydroxyoctanoyl-CoA <-> (2E)-Octenoyl-CoA + H2O  (cytosol)
   Genes: peg_1467

14. (S)-Hydroxydecanoyl-CoA hydro-lyase, EC 4.2.1.17, 4.2.1.74
   (S)-Hydroxydecanoyl-CoA <-> (2E)-Decenoyl-CoA + H2O  (cytosol)
   Genes: peg_1467

15. (S)-Hydroxyhexanoyl-CoA:NAD+ oxidoreductase, EC 1.1.1.211, 1.1.1.35
   (S)-Hydroxyhexanoyl-CoA + NAD <-> 3-Oxohexanoyl-CoA + NADH + H+  (cytosol)
   Genes: peg_1467

16. Acetyl-CoA:acetyl-CoA C-acetyltransferase, EC 2.3.1.16, 2.3.1.9
   Butyryl-CoA + Acetyl-CoA <-> 3-Oxohexanoyl-CoA + CoA  (cytosol)
   Genes: peg_2163 or peg_1466

17. (S)-3-Hydroxyhexadecanoyl-CoA:NAD+ oxidoreductase, EC 1.1.1.211, 1.1.1.35
   (S)-3-Hydroxyhexadecanoyl-CoA + NAD <-> 3-Oxopalmitoyl-CoA + NADH + H+  (cytosol)
   Genes: peg_1467

18. myristoyl-CoA:acetylCoA C-myristoyltransferase, EC 2.3.1.155, 2.3.1.16
   Myristoyl-CoA + Acetyl-CoA <-> 3-Oxopalmitoyl-CoA + CoA  (cytosol)
   Genes: peg_2163 or peg_1466

Genes: peg_1467, peg_2163, peg_1466

Subsystem: Fatty acid elongation